One carbon pool by folate in Spiroplasma turonicum
Subsystem of KBase model GCF_001262715.1, a genome-scale metabolic model of Spiroplasma turonicum. It holds 6 reactions and 3 genes.
The model file names no subsystems; reactions are grouped by the subsystem or pathway that their identifiers have in BiGG, VMH, KEGG or MetaCyc, so a group may be only a fragment of its pathway.

- NADP + 5-10-Methylenetetrahydrofolate <=> NADPH + 5-10-Methenyltetrahydrofolate in the cytosol. 5,10-methylenetetrahydrofolate:NADP+ oxidoreductase (EC 1.5.1.5), encoded by STURON_RS05020. KEGG R01220.
- H2O + 5-10-Methenyltetrahydrofolate <=> H+ + 10-Formyltetrahydrofolate in the cytosol. 5,10-Methenyltetrahydrofolate 5-hydrolase(decyclizing) (EC 3.5.4.9), encoded by STURON_RS05015 or STURON_RS05020. KEGG R01655.
- ATP + Formate + Tetrahydrofolate <=> ADP + Phosphate + 10-Formyltetrahydrofolate in the cytosol. Formate:tetrahydrofolate ligase (ADP-forming) (EC 6.3.4.3), encoded by STURON_RS05015. KEGG R00943.
- NADP + Tetrahydrofolate <=> NADPH + H+ + Dihydrofolate in the cytosol. 5,6,7,8-Tetrahydrofolate:NADP+ oxidoreductase (EC 1.5.1.3), encoded by STURON_RS01415. KEGG R00939.
- NADP + Dihydrofolate <=> NADPH + H+ + Folate in the cytosol. Dihydrofolate:NADP+ oxidoreductase (EC 1.5.1.3), encoded by STURON_RS01415. KEGG R02236.
- NADPH + H+ + 5-10-Methylenetetrahydrofolate => NADP + 5-Methyltetrahydrofolate in the cytosol. 5-methyltetrahydrofolate:NADP+ oxidoreductase (EC 1.5.1.20), no gene assigned. KEGG R01224.

Genes: STURON_RS05020, STURON_RS05015, STURON_RS01415